Transport, extracellular in Blautia torques ERR1204037
Subsystem of AGORA2 Blautia torques ERR1204037, a genome-scale metabolic model of Blautia torques ERR1204037, version 2.01. It holds 139 reactions and 97 genes.

- meso-2,6-Diaminoheptanedioate [extracellular space] + H+ [extracellular space] <=> meso-2,6-Diaminoheptanedioate [cytosol] + H+ [cytosol]. meso-2,6-Diaminoheptanedioate transport via proton symport, reversible, no gene assigned.
- 4-Aminobenzoate [extracellular space] + H+ [extracellular space] => 4-Aminobenzoate [cytosol] + H+ [cytosol]. 4-aminobenzoic acid transport via proton symport, no gene assigned.
- Acetaldehyde [extracellular space] <=> Acetaldehyde [cytosol]. Acetaldehyde Reversible Transport, no gene assigned.
- N-acetyl-D-galactosamine [extracellular space] + H+ [extracellular space] <=> N-acetyl-D-galactosamine [cytosol] + H+ [cytosol]. N-acetylgalactosamine reversible transport via proton symport, no gene assigned.
- N-acetyl-D-glucosamine [extracellular space] + H+ [extracellular space] => N-acetyl-D-glucosamine [cytosol] + H+ [cytosol]. N-acetylglucosamine transport via proton symport irreversible, no gene assigned.
- N-acetyl-D-glucosamine [extracellular space] + Phosphoenolpyruvate [cytosol] => N-acetyl-D-glucosamine 6-phosphate(2-) [cytosol] + Pyruvate [cytosol]. N-Acetyl-D-glucosamine transport via PEP:Pyr PTS (EC 2.7.1.69), encoded by (ERR1204037.contigs.RAST.CDS.2763 or ERR1204037.contigs.RAST.CDS.2332 or ERR1204037.contigs.RAST.CDS.1434) and ERR1204037.contigs.RAST.CDS.1711 and (ERR1204037.contigs.RAST.CDS.414 or ERR1204037.contigs.RAST.CDS.2332) and ERR1204037.contigs.RAST.CDS.1711.
- N-acetylneuraminate [extracellular space] + ATP [cytosol] + H2O [cytosol] => N-acetylneuraminate [cytosol] + ADP [cytosol] + H+ [cytosol] + phosphate [cytosol]. N-acetylneuraminic acid uptake via ABC transporter, no gene assigned.
- Acetate [extracellular space] <=> Acetate [cytosol]. acetate transporter, no gene assigned.
- Adenine [extracellular space] + H+ [extracellular space] => Adenine [cytosol] + H+ [cytosol]. adenine transport in via proton symport, no gene assigned.
- Adenosylcobalamin [extracellular space] + ATP [cytosol] + H2O [cytosol] => Adenosylcobalamin [cytosol] + ADP [cytosol] + H+ [cytosol] + phosphate [cytosol]. Adenosylcobalamin transport via ABC system, encoded by ERR1204037.contigs.RAST.CDS.804 and ERR1204037.contigs.RAST.CDS.803 and ERR1204037.contigs.RAST.CDS.805.
- L-alanyl-L-aspartate [extracellular space] + ATP [cytosol] + H2O [cytosol] => ADP [cytosol] + L-alanyl-L-aspartate [cytosol] + H+ [cytosol] + phosphate [cytosol]. L-alanyl-L-aspartate transport via ABC system, encoded by ERR1204037.contigs.RAST.CDS.1617 or ERR1204037.contigs.RAST.CDS.1619 or (ERR1204037.contigs.RAST.CDS.1620 or ERR1204037.contigs.RAST.CDS.1839).
- L-alanyl-L-glutamine [extracellular space] + ATP [cytosol] + H2O [cytosol] => ADP [cytosol] + L-alanyl-L-glutamine [cytosol] + H+ [cytosol] + phosphate [cytosol]. L-alanyl-L-glutamine transport via ABC system, encoded by ERR1204037.contigs.RAST.CDS.1617 or ERR1204037.contigs.RAST.CDS.1619 or (ERR1204037.contigs.RAST.CDS.1620 or ERR1204037.contigs.RAST.CDS.1839).
- L-alanyl-L-glutamate [extracellular space] + ATP [cytosol] + H2O [cytosol] => ADP [cytosol] + L-alanyl-L-glutamate [cytosol] + H+ [cytosol] + phosphate [cytosol]. L-alanyl-L-glutamate transport via ABC system, encoded by ERR1204037.contigs.RAST.CDS.1617 or ERR1204037.contigs.RAST.CDS.1619 or (ERR1204037.contigs.RAST.CDS.1839 or ERR1204037.contigs.RAST.CDS.1620).
- L-alanylglycine [extracellular space] + ATP [cytosol] + H2O [cytosol] => ADP [cytosol] + L-alanylglycine [cytosol] + H+ [cytosol] + phosphate [cytosol]. L-alanylglycine transport via ABC system, encoded by ERR1204037.contigs.RAST.CDS.1617 or ERR1204037.contigs.RAST.CDS.1619 or (ERR1204037.contigs.RAST.CDS.1839 or ERR1204037.contigs.RAST.CDS.1620).
- L-alanyl-L-histidine [extracellular space] + ATP [cytosol] + H2O [cytosol] => ADP [cytosol] + L-alanyl-L-histidine [cytosol] + H+ [cytosol] + phosphate [cytosol]. L-alanyl-L-histidine transport via ABC system, encoded by ERR1204037.contigs.RAST.CDS.1617 or ERR1204037.contigs.RAST.CDS.1619 or (ERR1204037.contigs.RAST.CDS.1839 or ERR1204037.contigs.RAST.CDS.1620).
- L-alanyl-L-leucine [extracellular space] + ATP [cytosol] + H2O [cytosol] => ADP [cytosol] + L-alanyl-L-leucine [cytosol] + H+ [cytosol] + phosphate [cytosol]. L-alanyl-L-leucine transport via ABC system, encoded by ERR1204037.contigs.RAST.CDS.1617 or ERR1204037.contigs.RAST.CDS.1619 or (ERR1204037.contigs.RAST.CDS.1620 or ERR1204037.contigs.RAST.CDS.1839).
- L-alanyl-L-threonine [extracellular space] + ATP [cytosol] + H2O [cytosol] => ADP [cytosol] + L-alanyl-L-threonine [cytosol] + H+ [cytosol] + phosphate [cytosol]. L-alanyl-L-threonine transport via ABC system, encoded by ERR1204037.contigs.RAST.CDS.1617 or ERR1204037.contigs.RAST.CDS.1619 or (ERR1204037.contigs.RAST.CDS.1839 or ERR1204037.contigs.RAST.CDS.1620).
- L-alanine [extracellular space] + H+ [extracellular space] <=> L-alanine [cytosol] + H+ [cytosol]. L-Alanine Reversible Transport via Proton Symport, encoded by ERR1204037.contigs.RAST.CDS.513.
- Allantoin [extracellular space] + H+ [extracellular space] <=> Allantoin [cytosol] + H+ [cytosol]. Allatoin transport in via proton symport, encoded by ERR1204037.contigs.RAST.CDS.2613.
- Arbutin [extracellular space] + Phosphoenolpyruvate [cytosol] => Arbutin 6-phosphate [cytosol] + Pyruvate [cytosol]. arbutin transport via PEP:Pyr PTS, encoded by (ERR1204037.contigs.RAST.CDS.2763 or ERR1204037.contigs.RAST.CDS.1434 or ERR1204037.contigs.RAST.CDS.2332) and (ERR1204037.contigs.RAST.CDS.2332 or ERR1204037.contigs.RAST.CDS.414) and (ERR1204037.contigs.RAST.CDS.816 or ERR1204037.contigs.RAST.CDS.370 or ERR1204037.contigs.RAST.CDS.819) and (ERR1204037.contigs.RAST.CDS.370 or ERR1204037.contigs.RAST.CDS.819 or ERR1204037.contigs.RAST.CDS.816) and (ERR1204037.contigs.RAST.CDS.816 or ERR1204037.contigs.RAST.CDS.819 or ERR1204037.contigs.RAST.CDS.370).
- L-arabinose [extracellular space] + ATP [cytosol] + H2O [cytosol] => ADP [cytosol] + L-arabinose [cytosol] + H+ [cytosol] + phosphate [cytosol]. L-arabinose transport via ABC system (EC 3.6.3.17), encoded by ((ERR1204037.contigs.RAST.CDS.363 or ERR1204037.contigs.RAST.CDS.982 or ERR1204037.contigs.RAST.CDS.1440) and (ERR1204037.contigs.RAST.CDS.364 or ERR1204037.contigs.RAST.CDS.981) and (ERR1204037.contigs.RAST.CDS.980 or ERR1204037.contigs.RAST.CDS.365)) or (ERR1204037.contigs.RAST.CDS.376 or ERR1204037.contigs.RAST.CDS.543).
- L-asparagine [extracellular space] + H+ [extracellular space] <=> L-asparagine [cytosol] + H+ [cytosol]. L-asparagine reversible transport via proton symport, no gene assigned.
- L-aspartate [extracellular space] + H+ [extracellular space] <=> L-aspartate [cytosol] + H+ [cytosol]. L-aspartate reversible transport via proton symport, no gene assigned.
- ATP [cytosol] + Biotin [extracellular space] + H2O [cytosol] => ADP [cytosol] + Biotin [cytosol] + H+ [cytosol] + phosphate [cytosol]. Biotin transport via ABC system, encoded by ERR1204037.contigs.RAST.CDS.589.
- calcium(2+) [extracellular space] + H+ [cytosol] => calcium(2+) [cytosol] + H+ [extracellular space]. Calcium transport via proton antiport, irreversible, no gene assigned.
- ATP [cytosol] + Cob(I)alamin [extracellular space] + H2O [cytosol] => ADP [cytosol] + Cob(I)alamin [cytosol] + H+ [cytosol] + phosphate [cytosol]. Cob(1)alamin transport via ABC system (EC 3.6.3.33), encoded by ERR1204037.contigs.RAST.CDS.804 and unknown gene and ERR1204037.contigs.RAST.CDS.805 and ERR1204037.contigs.RAST.CDS.803.
- ATP [cytosol] + Cob(II)alamin [extracellular space] + H2O [cytosol] => ADP [cytosol] + Cob(II)alamin [cytosol] + H+ [cytosol] + phosphate [cytosol]. Cob(II)alamin transport via ABC system, encoded by ERR1204037.contigs.RAST.CDS.804 and ERR1204037.contigs.RAST.CDS.803 and ERR1204037.contigs.RAST.CDS.805.
- ATP [cytosol] + Cadmium [cytosol] + H2O [cytosol] => ADP [cytosol] + Cadmium [extracellular space] + H+ [cytosol] + phosphate [cytosol]. cadmium transport out via ABC system (EC 3.6.3.3, 3.6.3.46), encoded by ERR1204037.contigs.RAST.CDS.1778 or ERR1204037.contigs.RAST.CDS.342 or ERR1204037.contigs.RAST.CDS.1777 or ERR1204037.contigs.RAST.CDS.1387 or ERR1204037.contigs.RAST.CDS.30.
- cellobiose [extracellular space] + Phosphoenolpyruvate [cytosol] => 6-Phospho-beta-D-glucosyl-(1,4)-D-glucose [cytosol] + Pyruvate [cytosol]. cellobiose transport via PEPPyr PTS, encoded by (ERR1204037.contigs.RAST.CDS.813 and ERR1204037.contigs.RAST.CDS.812) or (ERR1204037.contigs.RAST.CDS.811 or ERR1204037.contigs.RAST.CDS.1322).
- ATP [cytosol] + L-cysteinylglycine [extracellular space] + H2O [cytosol] => ADP [cytosol] + L-cysteinylglycine [cytosol] + H+ [cytosol] + phosphate [cytosol]. L-cysteinylglycine transport via ABC system, encoded by ERR1204037.contigs.RAST.CDS.1617 or ERR1204037.contigs.RAST.CDS.1619 or (ERR1204037.contigs.RAST.CDS.1620 or ERR1204037.contigs.RAST.CDS.1839).
- CO2 [extracellular space] <=> CO2 [cytosol]. CO2 Transporter via Diffusion, no gene assigned.
- Co2+ [cytosol] <=> Co2+ [extracellular space]. cobalt transport in/out via permease (no H+), encoded by ERR1204037.contigs.RAST.CDS.1012.
- chromate [cytosol] + H+ [extracellular space] <=> chromate [extracellular space] + H+ [cytosol]. chromate transport out via proton antiport, encoded by ERR1204037.contigs.RAST.CDS.800.
- cytosine [extracellular space] + H+ [extracellular space] => cytosine [cytosol] + H+ [cytosol]. cytosine transport in via proton symport, encoded by ERR1204037.contigs.RAST.CDS.2613.
- L-cysteine [extracellular space] + H+ [extracellular space] <=> L-cysteine [cytosol] + H+ [cytosol]. L-cysteine reversible transport via proton symport, no gene assigned.
- D-alanine [extracellular space] + H+ [extracellular space] <=> D-alanine [cytosol] + H+ [cytosol]. D-Alanine Transport via Proton Symport, encoded by ERR1204037.contigs.RAST.CDS.513.
- laurate [extracellular space] <=> laurate [cytosol]. Fatty acid (dodecanoate) transport via facilitated irreversible diffusion, no gene assigned.
- ATP [cytosol] + Dextrin [extracellular space] + H2O [cytosol] => ADP [cytosol] + Dextrin [cytosol] + H+ [cytosol] + phosphate [cytosol]. Dextrin uptake via ABC transporter, no gene assigned.
- ATP [cytosol] + 2-deoxy-D-ribose [extracellular space] + H2O [cytosol] => ADP [cytosol] + 2-deoxy-D-ribose [cytosol] + H+ [cytosol] + phosphate [cytosol]. Deoxyribose transport via ABC system, encoded by unknown gene and ERR1204037.contigs.RAST.CDS.1742 and (ERR1204037.contigs.RAST.CDS.1820 or ERR1204037.contigs.RAST.CDS.1818 or ERR1204037.contigs.RAST.CDS.1662) and unknown gene.
- H+ [extracellular space] + D-lactate [extracellular space] <=> H+ [cytosol] + D-lactate [cytosol]. D-Lactate Transport via Proton Symport, no gene assigned.
- Ethanol [extracellular space] + H+ [extracellular space] <=> Ethanol [cytosol] + H+ [cytosol]. ethanol reversible transport via proton symport, no gene assigned.
- ATP [cytosol] + Fe2+ [extracellular space] + H2O [cytosol] => ADP [cytosol] + Fe2+ [cytosol] + H+ [cytosol] + phosphate [cytosol]. iron (II) transport via ABC system, encoded by ERR1204037.contigs.RAST.CDS.1261 or ERR1204037.contigs.RAST.CDS.1393.
- ATP [cytosol] + Fe3+ [extracellular space] + H2O [cytosol] => ADP [cytosol] + Fe3+ [cytosol] + H+ [cytosol] + phosphate [cytosol]. iron (III) transport via ABC system (EC 3.6.3.30), no gene assigned.
- Folate [extracellular space] + H+ [extracellular space] <=> Folate [cytosol] + H+ [cytosol]. Folate Transport via Proton Symport, no gene assigned.
- Formate [extracellular space] + H+ [extracellular space] <=> Formate [cytosol] + H+ [cytosol]. formate transport in via proton symport, encoded by ERR1204037.contigs.RAST.CDS.1086.
- D-Fructose [extracellular space] + Phosphoenolpyruvate [cytosol] => D-Fructose 1-phosphate [cytosol] + Pyruvate [cytosol]. D-fructose transport via PEP:Pyr PTS, encoded by (ERR1204037.contigs.RAST.CDS.1434 or ERR1204037.contigs.RAST.CDS.2332 or ERR1204037.contigs.RAST.CDS.2763) and ERR1204037.contigs.RAST.CDS.929 and ERR1204037.contigs.RAST.CDS.929 and (ERR1204037.contigs.RAST.CDS.414 or ERR1204037.contigs.RAST.CDS.2332) and ERR1204037.contigs.RAST.CDS.929.
- Fumarate [extracellular space] + H+ [extracellular space] => Fumarate [cytosol] + H+ [cytosol]. fumarate irreversible transport via symport, no gene assigned.
- galactitol [extracellular space] + Phosphoenolpyruvate [cytosol] => Galactitol 1-phosphate [cytosol] + Pyruvate [cytosol]. Galactitol transport via PEP:Pyr PTS, encoded by unknown gene and (ERR1204037.contigs.RAST.CDS.2332 or ERR1204037.contigs.RAST.CDS.414) and unknown genes and (ERR1204037.contigs.RAST.CDS.2763 or ERR1204037.contigs.RAST.CDS.1434 or ERR1204037.contigs.RAST.CDS.2332).
- ATP [cytosol] + D-Galactose [extracellular space] + H2O [cytosol] => ADP [cytosol] + D-Galactose [cytosol] + H+ [cytosol] + phosphate [cytosol]. D-galactose transport via ABC system (EC 3.6.3.17), encoded by unknown genes and ERR1204037.contigs.RAST.CDS.1819.
- D-Glucosamine [extracellular space] + Phosphoenolpyruvate [cytosol] => D-Glucosamine 6-phosphate [cytosol] + Pyruvate [cytosol]. D-glucosamine transport via PEP:Pyr PTS, encoded by (ERR1204037.contigs.RAST.CDS.414 or ERR1204037.contigs.RAST.CDS.2332) and (ERR1204037.contigs.RAST.CDS.2332 or ERR1204037.contigs.RAST.CDS.1434 or ERR1204037.contigs.RAST.CDS.2763).
- ATP [cytosol] + D-glucose [extracellular space] + H2O [cytosol] => ADP [cytosol] + D-glucose [cytosol] + H+ [cytosol] + phosphate [cytosol]. D-glucose transport via ABC system (EC 3.6.3.17), encoded by ((ERR1204037.contigs.RAST.CDS.980 or ERR1204037.contigs.RAST.CDS.365) and (ERR1204037.contigs.RAST.CDS.364 or ERR1204037.contigs.RAST.CDS.981) and (ERR1204037.contigs.RAST.CDS.1440 or ERR1204037.contigs.RAST.CDS.363 or ERR1204037.contigs.RAST.CDS.982)) or (ERR1204037.contigs.RAST.CDS.543 or ERR1204037.contigs.RAST.CDS.376).
- D-glucose [extracellular space] + Phosphoenolpyruvate [cytosol] => D-Glucose 6-phosphate [cytosol] + Pyruvate [cytosol]. D-glucose transport via PEP:Pyr PTS, encoded by (ERR1204037.contigs.RAST.CDS.117 and ERR1204037.contigs.RAST.CDS.117 and (ERR1204037.contigs.RAST.CDS.2763 or ERR1204037.contigs.RAST.CDS.117 or ERR1204037.contigs.RAST.CDS.2332)) or ((ERR1204037.contigs.RAST.CDS.2763 or ERR1204037.contigs.RAST.CDS.2332 or ERR1204037.contigs.RAST.CDS.117) and (ERR1204037.contigs.RAST.CDS.1434 or ERR1204037.contigs.RAST.CDS.2332 or ERR1204037.contigs.RAST.CDS.2763) and ERR1204037.contigs.RAST.CDS.117 and (ERR1204037.contigs.RAST.CDS.414 or ERR1204037.contigs.RAST.CDS.2332) and ERR1204037.contigs.RAST.CDS.117) or (ERR1204037.contigs.RAST.CDS.2768 and ERR1204037.contigs.RAST.CDS.2768).
- L-glutamine [extracellular space] + H+ [extracellular space] <=> L-glutamine [cytosol] + H+ [cytosol]. L-glutamine reversible transport via proton symport, no gene assigned.
- L-glutamate [extracellular space] + H+ [extracellular space] <=> L-glutamate [cytosol] + H+ [cytosol]. L-glutamate transport via proton symport, reversible, encoded by ERR1204037.contigs.RAST.CDS.1944 or ERR1204037.contigs.RAST.CDS.2456.
- ATP [cytosol] + Glycyl-L-asparagine [extracellular space] + H2O [cytosol] => ADP [cytosol] + Glycyl-L-asparagine [cytosol] + H+ [cytosol] + phosphate [cytosol]. Glycyl-L-asparagine transport via ABC system, encoded by ERR1204037.contigs.RAST.CDS.1617 or ERR1204037.contigs.RAST.CDS.1619 or (ERR1204037.contigs.RAST.CDS.1839 or ERR1204037.contigs.RAST.CDS.1620).
- ATP [cytosol] + Glycyl-L-aspartate [extracellular space] + H2O [cytosol] => ADP [cytosol] + Glycyl-L-aspartate [cytosol] + H+ [cytosol] + phosphate [cytosol]. Glycyl-L-aspartate transport via ABC system, encoded by ERR1204037.contigs.RAST.CDS.1617 or ERR1204037.contigs.RAST.CDS.1619 or (ERR1204037.contigs.RAST.CDS.1839 or ERR1204037.contigs.RAST.CDS.1620).
- ATP [cytosol] + Gly-Cys [extracellular space] + H2O [cytosol] => ADP [cytosol] + Gly-Cys [cytosol] + H+ [cytosol] + phosphate [cytosol]. Gly-Cys ABC transporter, encoded by ERR1204037.contigs.RAST.CDS.1617 or ERR1204037.contigs.RAST.CDS.1619 or (ERR1204037.contigs.RAST.CDS.1839 or ERR1204037.contigs.RAST.CDS.1620).
- Glycerol [cytosol] <=> Glycerol [extracellular space]. Glycerol Transport via Channel, no gene assigned.
- ATP [cytosol] + Glycyl-L-glutamine [extracellular space] + H2O [cytosol] => ADP [cytosol] + Glycyl-L-glutamine [cytosol] + H+ [cytosol] + phosphate [cytosol]. Glycyl-L-glutamine transport via ABC system, encoded by ERR1204037.contigs.RAST.CDS.1617 or ERR1204037.contigs.RAST.CDS.1619 or (ERR1204037.contigs.RAST.CDS.1620 or ERR1204037.contigs.RAST.CDS.1839).
- ATP [cytosol] + Glycyl-L-glutamate [extracellular space] + H2O [cytosol] => ADP [cytosol] + Glycyl-L-glutamate [cytosol] + H+ [cytosol] + phosphate [cytosol]. Glycyl-L-glutamate transport via ABC system, encoded by ERR1204037.contigs.RAST.CDS.1617 or ERR1204037.contigs.RAST.CDS.1619 or (ERR1204037.contigs.RAST.CDS.1620 or ERR1204037.contigs.RAST.CDS.1839).
- Glycylleucine [extracellular space] + H+ [extracellular space] => Glycylleucine [cytosol] + H+ [cytosol]. Transport of Glycylleucine by the Apical Pept1 Amino Acid Transporters, encoded by ERR1204037.contigs.RAST.CDS.1617 or ERR1204037.contigs.RAST.CDS.1619 or (ERR1204037.contigs.RAST.CDS.1620 or ERR1204037.contigs.RAST.CDS.1839).
- ATP [cytosol] + Glycyl-L-methionine [extracellular space] + H2O [cytosol] => ADP [cytosol] + Glycyl-L-methionine [cytosol] + H+ [cytosol] + phosphate [cytosol]. Glycyl-L-methionine transport via ABC system, encoded by ERR1204037.contigs.RAST.CDS.1617 or ERR1204037.contigs.RAST.CDS.1619 or (ERR1204037.contigs.RAST.CDS.1620 or ERR1204037.contigs.RAST.CDS.1839).
- ATP [cytosol] + Glycylphenylalanine [extracellular space] + H2O [cytosol] => ADP [cytosol] + Glycylphenylalanine [cytosol] + H+ [cytosol] + phosphate [cytosol]. Glycyl-L-phenylalanine transport via ABC system, encoded by ERR1204037.contigs.RAST.CDS.1617 or ERR1204037.contigs.RAST.CDS.1619 or (ERR1204037.contigs.RAST.CDS.1839 or ERR1204037.contigs.RAST.CDS.1620).
- ATP [cytosol] + Glycylproline [extracellular space] + H2O [cytosol] => ADP [cytosol] + Glycylproline [cytosol] + H+ [cytosol] + phosphate [cytosol]. Glycyl-L-proline transport via ABC system, encoded by ERR1204037.contigs.RAST.CDS.1617 or ERR1204037.contigs.RAST.CDS.1619 or (ERR1204037.contigs.RAST.CDS.1839 or ERR1204037.contigs.RAST.CDS.1620).
- ATP [cytosol] + Glycyl-L-tyrosine [extracellular space] + H2O [cytosol] => ADP [cytosol] + Glycyl-L-tyrosine [cytosol] + H+ [cytosol] + phosphate [cytosol]. Glycyl-L-tyrosine transport via ABC system, encoded by ERR1204037.contigs.RAST.CDS.1617 or ERR1204037.contigs.RAST.CDS.1619 or (ERR1204037.contigs.RAST.CDS.1620 or ERR1204037.contigs.RAST.CDS.1839).
- Glycine [extracellular space] + H+ [extracellular space] <=> Glycine [cytosol] + H+ [cytosol]. Glycine Reversible Transport via Proton Symport, no gene assigned.
- Guanine [extracellular space] + H+ [extracellular space] => Guanine [cytosol] + H+ [cytosol]. guanine transport in via proton symport, no gene assigned.
- H2O [extracellular space] <=> H2O [cytosol]. H2O Transport via Diffusion, no gene assigned.
- Hydrogen [cytosol] <=> Hydrogen [extracellular space]. hydrogen transport, no gene assigned.
- ATP [cytosol] + H2O [cytosol] + Protoheme [extracellular space] => ADP [cytosol] + H+ [cytosol] + Protoheme [cytosol] + phosphate [cytosol]. Heme transport via ABC system (EC 3.6.3.41), no gene assigned.
- ATP [cytosol] + H2O [cytosol] + Hg2+ [cytosol] => ADP [cytosol] + H+ [cytosol] + Hg2+ [extracellular space] + phosphate [cytosol]. Mercury (Hg+2) ABC transporter, encoded by ERR1204037.contigs.RAST.CDS.342 or ERR1204037.contigs.RAST.CDS.1778 or ERR1204037.contigs.RAST.CDS.1387 or ERR1204037.contigs.RAST.CDS.30 or ERR1204037.contigs.RAST.CDS.1777.
- H+ [extracellular space] + L-histidine [extracellular space] <=> H+ [cytosol] + L-histidine [cytosol]. L-histidine reversible transport via proton symport, no gene assigned.
- ATP [cytosol] + H2O [cytosol] + L-isoleucine [extracellular space] => ADP [cytosol] + H+ [cytosol] + L-isoleucine [cytosol] + phosphate [cytosol]. L-isoleucine transport via ABC system, encoded by ERR1204037.contigs.RAST.CDS.13 or ERR1204037.contigs.RAST.CDS.18 or ERR1204037.contigs.RAST.CDS.15 or ERR1204037.contigs.RAST.CDS.14 or ERR1204037.contigs.RAST.CDS.16.
- ATP [cytosol] + H2O [cytosol] + Lactose [extracellular space] => ADP [cytosol] + H+ [cytosol] + Lactose [cytosol] + phosphate [cytosol]. lactose transport via ABC system (import), no gene assigned.
- ATP [cytosol] + H2O [cytosol] + L-leucine [extracellular space] => ADP [cytosol] + H+ [cytosol] + L-leucine [cytosol] + phosphate [cytosol]. L-leucine transport via ABC system, encoded by ERR1204037.contigs.RAST.CDS.13 or ERR1204037.contigs.RAST.CDS.18 or ERR1204037.contigs.RAST.CDS.15 or ERR1204037.contigs.RAST.CDS.14 or ERR1204037.contigs.RAST.CDS.16.
- H+ [extracellular space] + L-lysine [cytosol] <=> H+ [cytosol] + L-lysine [extracellular space]. L-lysine transport out via proton antiport reversible, encoded by ERR1204037.contigs.RAST.CDS.1215.
- H+ [extracellular space] + L-lactate [extracellular space] <=> H+ [cytosol] + L-lactate [cytosol]. L-Lactate Reversible Transport via Proton Symport, no gene assigned.
- ATP [cytosol] + H2O [cytosol] + Maltohexaose [extracellular space] => ADP [cytosol] + H+ [cytosol] + Maltohexaose [cytosol] + phosphate [cytosol]. maltohexaose transport via ABC system, encoded by ERR1204037.contigs.RAST.CDS.543.
- ATP [cytosol] + H2O [cytosol] + maltotriose [extracellular space] => ADP [cytosol] + H+ [cytosol] + maltotriose [cytosol] + phosphate [cytosol]. Maltotriose transport via ABC system (EC 3.6.3), encoded by unknown gene and ERR1204037.contigs.RAST.CDS.543 and unknown genes.
- ATP [cytosol] + H2O [cytosol] + Maltose [extracellular space] => ADP [cytosol] + H+ [cytosol] + Maltose [cytosol] + phosphate [cytosol]. maltose transport via ABC system (EC 3.6.3.19), encoded by ERR1204037.contigs.RAST.CDS.543 or ((ERR1204037.contigs.RAST.CDS.364 or ERR1204037.contigs.RAST.CDS.981) and (ERR1204037.contigs.RAST.CDS.1440 or ERR1204037.contigs.RAST.CDS.982 or ERR1204037.contigs.RAST.CDS.363) and (ERR1204037.contigs.RAST.CDS.365 or ERR1204037.contigs.RAST.CDS.980)) or (ERR1204037.contigs.RAST.CDS.543 or ERR1204037.contigs.RAST.CDS.376).
- Maltose [extracellular space] + Phosphoenolpyruvate [cytosol] => Maltose 6-phosphate [cytosol] + Pyruvate [cytosol]. maltose transport via PEP:Pyr PTS, encoded by ERR1204037.contigs.RAST.CDS.2768 and (ERR1204037.contigs.RAST.CDS.2332 or ERR1204037.contigs.RAST.CDS.414) and (ERR1204037.contigs.RAST.CDS.2763 or ERR1204037.contigs.RAST.CDS.1434 or ERR1204037.contigs.RAST.CDS.2332) and ERR1204037.contigs.RAST.CDS.2768.
- ATP [cytosol] + H2O [cytosol] + mannotriose (beta-1,4) [extracellular space] => ADP [cytosol] + H+ [cytosol] + mannotriose (beta-1,4) [cytosol] + phosphate [cytosol]. mannotriose transport via ABC transporter, no gene assigned.
- ATP [cytosol] + H2O [cytosol] + D-Mannose [extracellular space] => ADP [cytosol] + H+ [cytosol] + D-Mannose [cytosol] + phosphate [cytosol]. mannose transport via ABC transporter, no gene assigned.
- D-Mannose [extracellular space] + Phosphoenolpyruvate [cytosol] => D-Mannose 6-phosphate [cytosol] + Pyruvate [cytosol]. D-mannose transport via PEP:Pyr PTS, encoded by (ERR1204037.contigs.RAST.CDS.1489 or ERR1204037.contigs.RAST.CDS.417) or ((ERR1204037.contigs.RAST.CDS.418 or ERR1204037.contigs.RAST.CDS.1488) and (ERR1204037.contigs.RAST.CDS.414 or ERR1204037.contigs.RAST.CDS.2332) and ERR1204037.contigs.RAST.CDS.1486 and (ERR1204037.contigs.RAST.CDS.1434 or ERR1204037.contigs.RAST.CDS.2332 or ERR1204037.contigs.RAST.CDS.2763) and (ERR1204037.contigs.RAST.CDS.1487 or ERR1204037.contigs.RAST.CDS.419)).
- ATP [cytosol] + H2O [cytosol] + L-methionyl-L-alanine [extracellular space] => ADP [cytosol] + H+ [cytosol] + L-methionyl-L-alanine [cytosol] + phosphate [cytosol]. L-methionyl-L-alanine transport via ABC system, encoded by ERR1204037.contigs.RAST.CDS.1617 or ERR1204037.contigs.RAST.CDS.1619 or (ERR1204037.contigs.RAST.CDS.1839 or ERR1204037.contigs.RAST.CDS.1620).
- ATP [cytosol] + H2O [cytosol] + D-Methionine [extracellular space] => ADP [cytosol] + H+ [cytosol] + D-Methionine [cytosol] + phosphate [cytosol]. D-methionine transport via ABC system, encoded by ERR1204037.contigs.RAST.CDS.1624 and ERR1204037.contigs.RAST.CDS.1625 and unknown gene.
- ATP [cytosol] + H2O [cytosol] + L-Methionine Sulfoxide [extracellular space] => ADP [cytosol] + H+ [cytosol] + L-Methionine Sulfoxide [cytosol] + phosphate [cytosol]. L-methionine S-oxide transport via ABC system, encoded by unknown gene and ERR1204037.contigs.RAST.CDS.1625 and ERR1204037.contigs.RAST.CDS.1624.
- ATP [cytosol] + H2O [cytosol] + L-methionine-R-sulfoxide [extracellular space] => ADP [cytosol] + H+ [cytosol] + L-methionine-R-sulfoxide [cytosol] + phosphate [cytosol]. L-methionine R-oxide transport via ABC system, encoded by ERR1204037.contigs.RAST.CDS.1624 and ERR1204037.contigs.RAST.CDS.1625 and unknown gene.
- ATP [cytosol] + H2O [cytosol] + L-methionine [extracellular space] => ADP [cytosol] + H+ [cytosol] + L-methionine [cytosol] + phosphate [cytosol]. L-methionine transport via ABC system, encoded by ERR1204037.contigs.RAST.CDS.1624 and ERR1204037.contigs.RAST.CDS.1625 and unknown gene.
- Menaquinone 7 [extracellular space] => Menaquinone 7 [cytosol]. Menaquinone secretion (menaquinone 7), no gene assigned.
- Menaquinone 8 [cytosol] <=> Menaquinone 8 [extracellular space]. Menaquinone Secretion/ Uptake (Menaquinone 8), no gene assigned.
- D-Mannitol [extracellular space] + Phosphoenolpyruvate [cytosol] => D-Mannitol 1-phosphate [cytosol] + Pyruvate [cytosol]. mannitol transport via PEP:Pyr PTS, encoded by unknown genes and (ERR1204037.contigs.RAST.CDS.2763 or ERR1204037.contigs.RAST.CDS.2332 or ERR1204037.contigs.RAST.CDS.1434) and (ERR1204037.contigs.RAST.CDS.2332 or ERR1204037.contigs.RAST.CDS.414).
- H+ [extracellular space] + Mn2+ [extracellular space] => H+ [cytosol] + Mn2+ [cytosol]. manganese transport in via proton symport, encoded by ERR1204037.contigs.RAST.CDS.1476.
- H+ [cytosol] + Nicotinate [cytosol] <=> H+ [extracellular space] + Nicotinate [extracellular space]. Nicotinic acid transport by proton symport reversible, no gene assigned.
- H+ [extracellular space] + Sodium [cytosol] <=> H+ [cytosol] + Sodium [extracellular space]. Sodium Proton Antiporter (H:Na Is 1:1), encoded by (ERR1204037.contigs.RAST.CDS.1217 or ERR1204037.contigs.RAST.CDS.2356) or (ERR1204037.contigs.RAST.CDS.1182 and (ERR1204037.contigs.RAST.CDS.1217 or ERR1204037.contigs.RAST.CDS.2356)).
- Ammonium [extracellular space] <=> Ammonium [cytosol]. Transport of Ammonium ion (EC 3.2.1.18), no gene assigned.
- O2 [extracellular space] => O2 [cytosol]. O2 transport in via diffusion, no gene assigned.
- H+ [extracellular space] + octadecanoate (n-C18:0) [extracellular space] => H+ [cytosol] + octadecanoate (n-C18:0) [cytosol]. Octadecanoate transport via proton symport, no gene assigned.
- ATP [cytosol] + H2O [cytosol] + Lead [cytosol] => ADP [cytosol] + H+ [cytosol] + Lead [extracellular space] + phosphate [cytosol]. Lead (Pb+2) ABC transporter, encoded by ERR1204037.contigs.RAST.CDS.1777 or ERR1204037.contigs.RAST.CDS.30 or ERR1204037.contigs.RAST.CDS.1387 or ERR1204037.contigs.RAST.CDS.1778 or ERR1204037.contigs.RAST.CDS.342.
- H+ [extracellular space] + L-phenylalanine [extracellular space] <=> H+ [cytosol] + L-phenylalanine [cytosol]. L-phenylalanine reversible transport via proton symport, no gene assigned.
- ATP [cytosol] + H2O [cytosol] + phosphate [extracellular space] => ADP [cytosol] + H+ [cytosol] + 2 phosphate [cytosol]. phosphate transport via ABC system (EC 3.6.3.27), encoded by ERR1204037.contigs.RAST.CDS.559 and ERR1204037.contigs.RAST.CDS.558 and ERR1204037.contigs.RAST.CDS.560 and ERR1204037.contigs.RAST.CDS.557.
- 3 Sodium [extracellular space] + phosphate [extracellular space] => 3 Sodium [cytosol] + phosphate [cytosol]. PIt7ir, encoded by ERR1204037.contigs.RAST.CDS.1089 or ERR1204037.contigs.RAST.CDS.135.
- ATP [cytosol] + H2O [cytosol] + (R)-Pantothenate [extracellular space] => ADP [cytosol] + H+ [cytosol] + phosphate [cytosol] + (R)-Pantothenate [cytosol]. Pantothenate transport via ECF transporter, no gene assigned.
- Sodium [extracellular space] + L-proline [extracellular space] <=> Sodium [cytosol] + L-proline [cytosol]. proline transporter, encoded by ERR1204037.contigs.RAST.CDS.2484.
- ATP [cytosol] + H2O [cytosol] + Putrescine [extracellular space] => ADP [cytosol] + H+ [cytosol] + phosphate [cytosol] + Putrescine [cytosol]. Putrescine-ABC transport (EC 3.6.3.31), encoded by unknown gene and ERR1204037.contigs.RAST.CDS.48 and ERR1204037.contigs.RAST.CDS.50 and unknown genes and ERR1204037.contigs.RAST.CDS.49.
- ATP [cytosol] + H2O [cytosol] + Pyridoxamine [extracellular space] => ADP [cytosol] + H+ [cytosol] + phosphate [cytosol] + Pyridoxamine [cytosol]. Pyridoxamine transport via ECF transporter, no gene assigned.
- ATP [cytosol] + H2O [cytosol] + Pyridoxine [extracellular space] => ADP [cytosol] + H+ [cytosol] + phosphate [cytosol] + Pyridoxine [cytosol]. Pyridoxine transport via ECF transporter, no gene assigned.
- H+ [extracellular space] + Riboflavin [extracellular space] <=> H+ [cytosol] + Riboflavin [cytosol]. riboflavin transport in via proton symport reversible, encoded by ERR1204037.contigs.RAST.CDS.584.
- Phosphoenolpyruvate [cytosol] + Salicin [extracellular space] => Pyruvate [cytosol] + Salicin 6-phosphate [cytosol]. salicin transport via PEP:Pyr PTS, encoded by (ERR1204037.contigs.RAST.CDS.1434 or ERR1204037.contigs.RAST.CDS.2332 or ERR1204037.contigs.RAST.CDS.2763) and (ERR1204037.contigs.RAST.CDS.816 or ERR1204037.contigs.RAST.CDS.819 or ERR1204037.contigs.RAST.CDS.370) and (ERR1204037.contigs.RAST.CDS.370 or ERR1204037.contigs.RAST.CDS.819 or ERR1204037.contigs.RAST.CDS.816) and (ERR1204037.contigs.RAST.CDS.414 or ERR1204037.contigs.RAST.CDS.2332) and (ERR1204037.contigs.RAST.CDS.816 or ERR1204037.contigs.RAST.CDS.370 or ERR1204037.contigs.RAST.CDS.819).
- Phosphoenolpyruvate [cytosol] + D-glucitol [extracellular space] => Pyruvate [cytosol] + D-Sorbitol 6-phosphate [cytosol]. D sorbitol transport via PEPPyr PTS, encoded by unknown gene and (ERR1204037.contigs.RAST.CDS.414 or ERR1204037.contigs.RAST.CDS.2332) and unknown genes and (ERR1204037.contigs.RAST.CDS.2763 or ERR1204037.contigs.RAST.CDS.2332 or ERR1204037.contigs.RAST.CDS.1434).
- H+ [extracellular space] + L-serine [extracellular space] <=> H+ [cytosol] + L-serine [cytosol]. L-serine reversible transport via proton symport, no gene assigned.
- H+ [extracellular space] + sulfate [extracellular space] <=> H+ [cytosol] + sulfate [cytosol]. sulfate transport in via proton symport, encoded by ERR1204037.contigs.RAST.CDS.1150 or ERR1204037.contigs.RAST.CDS.1376.
- ATP [cytosol] + H2O [cytosol] + Spermidine [extracellular space] => ADP [cytosol] + H+ [cytosol] + phosphate [cytosol] + Spermidine [cytosol]. spermidine transport via ABC system (EC 3.6.3.31), encoded by unknown gene and ERR1204037.contigs.RAST.CDS.48 and ERR1204037.contigs.RAST.CDS.50 and unknown genes and ERR1204037.contigs.RAST.CDS.49.
- ATP [cytosol] + H2O [cytosol] + Stachyose [extracellular space] => ADP [cytosol] + H+ [cytosol] + phosphate [cytosol] + Stachyose [cytosol]. stachyose transport via ABC system (import), no gene assigned.
- H+ [extracellular space] + Succinate [extracellular space] <=> H+ [cytosol] + Succinate [cytosol]. succinate transport via proton symport, no gene assigned.
- Phosphoenolpyruvate [cytosol] + Sucrose [extracellular space] => Pyruvate [cytosol] + Sucrose 6-phosphate [cytosol]. sucrose transport via PEP:Pyr PTS (EC 2.7.1.69), encoded by (ERR1204037.contigs.RAST.CDS.1434 or ERR1204037.contigs.RAST.CDS.2332 or ERR1204037.contigs.RAST.CDS.2763) and ERR1204037.contigs.RAST.CDS.551 and ERR1204037.contigs.RAST.CDS.551 and (ERR1204037.contigs.RAST.CDS.414 or ERR1204037.contigs.RAST.CDS.2332).
- H+ [cytosol] + Thiamin [extracellular space] <=> H+ [extracellular space] + Thiamin [cytosol]. Thiamine Transport in via Proton Antiport, encoded by ERR1204037.contigs.RAST.CDS.2613.
- H+ [extracellular space] + L-threonine [extracellular space] <=> H+ [cytosol] + L-threonine [cytosol]. L-threonine reversible transport via proton symport, no gene assigned.
- Phosphoenolpyruvate [cytosol] + Trehalose [extracellular space] => Pyruvate [cytosol] + alpha,alpha-Trehalose 6-phosphate [cytosol]. trehalose transport via PEP:Pyr PTS (EC 2.7.1.69), encoded by (ERR1204037.contigs.RAST.CDS.414 or ERR1204037.contigs.RAST.CDS.2332) and unknown gene and (ERR1204037.contigs.RAST.CDS.2332 or ERR1204037.contigs.RAST.CDS.1434 or ERR1204037.contigs.RAST.CDS.2763) and unknown gene.
- H+ [extracellular space] + L-tryptophan [extracellular space] <=> H+ [cytosol] + L-tryptophan [cytosol]. L-tryptophan reversible transport via proton symport, no gene assigned.
- H+ [extracellular space] + tetradecanoate (n-C14:0) [extracellular space] => H+ [cytosol] + tetradecanoate (n-C14:0) [cytosol]. Tetradecanoate transport via proton symport, no gene assigned.
- H+ [extracellular space] + L-tyrosine [extracellular space] <=> H+ [cytosol] + L-tyrosine [cytosol]. L-tyrosine reversible transport via proton symport, no gene assigned.
- H+ [extracellular space] + uracil [extracellular space] => H+ [cytosol] + uracil [cytosol]. uracil transport in via proton symport, encoded by ERR1204037.contigs.RAST.CDS.2613.
- ATP [cytosol] + H2O [cytosol] + L-valine [extracellular space] => ADP [cytosol] + H+ [cytosol] + phosphate [cytosol] + L-valine [cytosol]. L-valine transport via ABC system, encoded by ERR1204037.contigs.RAST.CDS.13 or ERR1204037.contigs.RAST.CDS.18 or ERR1204037.contigs.RAST.CDS.15 or ERR1204037.contigs.RAST.CDS.14 or ERR1204037.contigs.RAST.CDS.16.
- H+ [extracellular space] + Xanthine [extracellular space] => H+ [cytosol] + Xanthine [cytosol]. xanthine transport in via proton symport, encoded by ERR1204037.contigs.RAST.CDS.1704.
- ATP [cytosol] + H2O [cytosol] + aldehydo-D-xylose [extracellular space] => ADP [cytosol] + H+ [cytosol] + phosphate [cytosol] + aldehydo-D-xylose [cytosol]. D-xylose transport via ABC system, no gene assigned.
- aldehydo-D-xylose [extracellular space] <=> aldehydo-D-xylose [cytosol]. D-Xylose Reversible Transport, encoded by ERR1204037.contigs.RAST.CDS.1936.
- ATP [cytosol] + H2O [cytosol] + Zinc [extracellular space] => ADP [cytosol] + H+ [cytosol] + phosphate [cytosol] + Zinc [cytosol]. zinc transport via ABC system (EC 3.6.3.5), encoded by ERR1204037.contigs.RAST.CDS.228 and ERR1204037.contigs.RAST.CDS.230 and ERR1204037.contigs.RAST.CDS.229.
- L-glutamate [extracellular space] + Sodium [extracellular space] => L-glutamate [cytosol] + Sodium [cytosol]. Major Facilitator (Mfs) Tcdb:2.A.18.6.3, encoded by ERR1204037.contigs.RAST.CDS.2456 or ERR1204037.contigs.RAST.CDS.1944.
- L-arginine [extracellular space] + Ornithine [cytosol] <=> L-arginine [cytosol] + Ornithine [extracellular space]. Y+Lat2 Utilized Transport, encoded by ERR1204037.contigs.RAST.CDS.2292 or ERR1204037.contigs.RAST.CDS.1144.
- Chloride [extracellular space] <=> Chloride [cytosol]. Major Facilitator(MFS) TCDB:2.A.1.14.6, encoded by ERR1204037.contigs.RAST.CDS.1690 or ERR1204037.contigs.RAST.CDS.910.
- ATP [cytosol] + Cu2+ [extracellular space] + H2O [cytosol] => ADP [cytosol] + Cu2+ [cytosol] + H+ [cytosol] + phosphate [cytosol]. Copper transport via ABC system (EC 3.6.3.4), encoded by ERR1204037.contigs.RAST.CDS.342 or ERR1204037.contigs.RAST.CDS.1778 or ERR1204037.contigs.RAST.CDS.30 or ERR1204037.contigs.RAST.CDS.1387 or ERR1204037.contigs.RAST.CDS.1777.
- ATP [cytosol] + Cu2+ [cytosol] + H2O [cytosol] => ADP [cytosol] + Cu2+ [extracellular space] + H+ [cytosol] + phosphate [cytosol]. Copper export via ATPase (EC 3.6.3, 3.6.3.4), encoded by ERR1204037.contigs.RAST.CDS.30 or ERR1204037.contigs.RAST.CDS.1387 or ERR1204037.contigs.RAST.CDS.1777 or ERR1204037.contigs.RAST.CDS.342 or ERR1204037.contigs.RAST.CDS.1778.
- potassium [extracellular space] <=> potassium [cytosol]. potassium transport via uniport reversible (facilitated diffusion), no gene assigned.
- H+ [extracellular space] + potassium [cytosol] => H+ [cytosol] + potassium [extracellular space]. potassium proton antiporter irreversible, encoded by ERR1204037.contigs.RAST.CDS.606 or ERR1204037.contigs.RAST.CDS.963 or (ERR1204037.contigs.RAST.CDS.964 or ERR1204037.contigs.RAST.CDS.607).
- ATP [cytosol] + H2O [cytosol] + magnesium [extracellular space] => ADP [cytosol] + H+ [cytosol] + magnesium [cytosol] + phosphate [cytosol]. magnesium transport via ABC system (EC 3.6.3.2), no gene assigned.
- magnesium [cytosol] <=> magnesium [extracellular space]. magnesium transport in/out via permease (no H+), encoded by ERR1204037.contigs.RAST.CDS.1012.
- ATP [cytosol] + H2O [cytosol] + D-ribose [cytosol] => ADP [cytosol] + H+ [cytosol] + phosphate [cytosol] + D-ribose [extracellular space]. D-ribose transport out via ABC system, encoded by unknown gene and ERR1204037.contigs.RAST.CDS.1742 and (ERR1204037.contigs.RAST.CDS.1820 or ERR1204037.contigs.RAST.CDS.1818 or ERR1204037.contigs.RAST.CDS.1662) and unknown gene.
- ATP [cytosol] + H2O [cytosol] + D-ribose [extracellular space] => ADP [cytosol] + H+ [cytosol] + phosphate [cytosol] + D-ribose [cytosol]. D-ribose transport via ABC system (EC 3.6.3.17), encoded by (ERR1204037.contigs.RAST.CDS.1818 or ERR1204037.contigs.RAST.CDS.1662 or ERR1204037.contigs.RAST.CDS.1820) and ERR1204037.contigs.RAST.CDS.1742 and unknown genes.